Path2Models BMID000000140233: Biosynthesis of vancomycin group antibiotics
Organism: Thauera sp. (strain MZ1T)
1 reaction and 3 genes.
The model assigns no subsystems; reactions are grouped by the KEGG pathway of their KEGG reaction, so a group may be only a fragment of its pathway. Arrows are two-way because the pipeline did not curate directions.

reaction | equation | compartment | EC | gene rule | PMID
MNXR5009_i: dTDPglucose 4,6-hydro-lyase | H2O + dTDP-4-dehydro-6-deoxy-alpha-D-glucose ⇌ dTDP-alpha-D-glucose | intracellular | 4.2.1.46 | Tmz1t_2139 or Tmz1t_2882 or MetaCyc_GHEJ_2171_MONOMER | -

Genes: Tmz1t_2139, Tmz1t_2882, MetaCyc_GHEJ_2171_MONOMER